A KEGG organism pathway
Organism: Salmonella enterica subsp. enterica serovar Typhimurium DT104 (Prokaryotes > Bacteria > Enterobacteria > Salmonella)
Derived from the reference map by orthology, which does not show that the pathway is active here.

Reactions
  sn-Glycerol 3-phosphate => 1-Acyl-sn-glycerol 3-phosphate. sn-Glycerol 3-phosphate + Acyl-CoA <=> 1-Acyl-sn-glycerol 3-phosphate + CoA (R00851, EC 2.3.1.15). Catalysed by glycerol-3-phosphate O-acyltransferase: plsB (DT104_42291).
  1-Acyl-sn-glycerol 3-phosphate => Phosphatidate. Phosphatidate + CoA <=> 1-Acyl-sn-glycerol 3-phosphate + Acyl-CoA (R02241, EC 2.3.1.51). Catalysed by 1-acyl-sn-glycerol-3-phosphate acyltransferase: plsC (DT104_31691).
  Glycerol => sn-Glycerol 3-phosphate. ATP + Glycerol <=> ADP + sn-Glycerol 3-phosphate (R00847, EC 2.7.1.30). Catalysed by glycerol kinase: glpK (DT104_40951).
  Acyl phosphate + sn-Glycerol 3-phosphate => 1-Acyl-sn-glycerol 3-phosphate. Acyl phosphate + sn-Glycerol 3-phosphate <=> 1-Acyl-sn-glycerol 3-phosphate + Orthophosphate (R12241, EC 2.3.1.275). Catalysed by acyl phosphate:glycerol-3-phosphate acyltransferase: DT104_32041.
  1,2-Diacyl-sn-glycerol => Phosphatidate. ATP + 1,2-Diacyl-sn-glycerol <=> ADP + Phosphatidate (R02240, EC 2.7.1.107). Catalysed by diacylglycerol kinase (ATP): dgkA (DT104_42301).
  Digalactosyl-diacylglycerol => 1,2-Diacyl-3-beta-D-galactosyl-sn-glycerol. Digalactosyl-diacylglycerol + H2O <=> 1,2-Diacyl-3-beta-D-galactosyl-sn-glycerol + D-Galactose (R04470, EC 3.2.1.22). Catalysed by alpha-galactosidase: melA (DT104_42931).
  Glycerol <=> Glycerone. Glycerol + NAD+ <=> Glycerone + NADH + H+ (R01034, EC 1.1.1.6). Catalysed by glycerol dehydrogenase: DT104_35121, gldA (DT104_41181).
  D-Glycerate => 2-Phospho-D-glycerate. D-Glycerate + ATP <=> 2-Phospho-D-glycerate + ADP (R08572, EC 2.7.1.165). Catalysed by glycerate 2-kinase: DT104_32421, DT104_29571.
  Acyl-[acyl-carrier protein] => Acyl phosphate. Acyl-[acyl-carrier protein] + Orthophosphate <=> Acyl phosphate + Acyl-carrier protein (R12240, EC 2.3.1.274). Catalysed by phosphate acyltransferase: plsX (DT104_11721).

The pathway described above: Glycerolipid metabolism - Salmonella enterica subsp. enterica serovar Typhimurium DT104
KEGG pathway send00561
Class: Metabolism > Lipid metabolism
